Cyanoamino acid metabolism in an organism or community that the file does not name
Subsystem of cotewii_protein (tomstoten/bionetwork_project), a genome-scale metabolic model of an organism or community that the file does not name. It holds 3 reactions.
The model file names no subsystems; reactions are grouped by the subsystem or pathway that their identifiers have in BiGG, VMH, KEGG or MetaCyc, so a group may be only a fragment of its pathway.

reaction | equation | compartment | EC | gene rule | PMID
rxn00115_c: rxn00115 | CO2 + NH3 <=> HCN | cytosol | - | - | -
rxn02516_c: L-cysteine hydrogen-sulfide-lyase (adding HCN) | L-Cysteine + HCN <=> H+ + H2S + L-3-Cyanoalanine | cytosol | 4.4.1.9 | - | -
rxn00937_c: L-Asparagine Hydro-Lyase (3-Cyanoalanine-Forming) | L-Asparagine <=> L-3-Cyanoalanine + H2O | cytosol | 4.2.1.65 | - | -